The Consensus Genome-Scale Metabolic Model of Yeast (hongzhonglu/digital_cell_course): Complex alcohol metabolism
Organism: Saccharomyces cerevisiae S288C
9 reactions and 12 genes.

1. 3-methyl-2-oxobutanoate decarboxylase, EC 4.1.1.-, 4.1.1.1, 4.1.1.43, 4.1.1.74
   3-methyl-2-oxobutanoate + H+ => CO2 + isobutyraldehyde  (cytoplasm)
   Genes: PDC6 [YGR087C] or PDC1 [YLR044C] or PDC5 [YLR134W]
   Evidence: PMID 12902239

2. aldehyde dehydrogenase (isobutyl alcohol, NAD), EC 1.1.1.-, 1.1.1.1, 1.1.1.284
   H+ + isobutyraldehyde + NADH => isobutanol + NAD  (cytoplasm)
   Genes: ADH5 [YBR145W] or SFA1 [YDL168W] or ADH1 [YOL086C]
   Evidence: PMID 12702265

3. 3-methyl-2-oxopentanoate decarboxylase, EC 4.1.1.-, 4.1.1.1, 4.1.1.43, 4.1.1.74
   (S)-3-methyl-2-oxopentanoate + H+ => 2-methylbutanal + CO2  (cytoplasm)
   Genes: THI3 [YDL080C] or PDC6 [YGR087C] or PDC1 [YLR044C] or PDC5 [YLR134W]
   Evidence: PMID 12902239

4. aldehyde dehydrogenase (2-methylbutanol, NAD), EC 1.1.1.-, 1.1.1.1, 1.1.1.284
   2-methylbutanal + H+ + NADH => 2-methylbutanol + NAD  (cytoplasm)
   Genes: ADH5 [YBR145W] or SFA1 [YDL168W] or ADH1 [YOL086C]
   Evidence: PMID 12702265

5. aldehyde dehydrogenase (2-methylbutanol, NADP), EC 1.1.1.-, 1.1.1.2
   2-methylbutanal + H+ + NADPH => 2-methylbutanol + NADP(+)  (cytoplasm)
   Genes: ADH7 [YCR105W] or YPR1 [YDR368W] or ADH6 [YMR318C]
   Evidence: PMID 12210903, 12423374

6. aldehyde dehydrogenase (2-methylbutanol, NAD), EC 1.1.1.1
   2-methylbutanal + H+ + NADH => 2-methylbutanol + NAD  (mitochondrion)
   Genes: ADH4 [YGL256W] or ADH3 [YMR083W]
   Evidence: PMID 12499363

7. aldehyde dehydrogenase (isoamyl alcohol, NAD), EC 1.1.1.-, 1.1.1.1, 1.1.1.284
   3-methylbutanal + H+ + NADH => isoamylol + NAD  (cytoplasm)
   Genes: ADH5 [YBR145W] or SFA1 [YDL168W] or ADH1 [YOL086C]
   Evidence: PMID 12702265
   Note: MetaNetX ID curated (PR #220)

8. aldehyde dehydrogenase (isoamyl alcohol, NAD), EC 1.1.1.1
   3-methylbutanal + H+ + NADH => isoamylol + NAD  (mitochondrion)
   Genes: ADH4 [YGL256W] or ADH3 [YMR083W]
   Evidence: PMID 12499363
   Note: MetaNetX ID curated (PR #220)

9. aldehyde dehydrogenase (isobutyl alcohol, NAD), EC 1.1.1.1
   H+ + isobutyraldehyde + NADH => isobutanol + NAD  (mitochondrion)
   Genes: ADH4 [YGL256W] or ADH3 [YMR083W]
   Evidence: PMID 12499363

Genes: PDC6, PDC1, PDC5, THI3, ADH5, SFA1, ADH1, ADH4, ADH3, ADH7, YPR1, ADH6